One subsystem of Achromobacter xylosoxidans GCA_013282255.1 (cristalzucsd/Achromobacter_xylosoxidans), a genome-scale metabolic model of Achromobacter xylosoxidans: 43 reactions and 42 genes.
The model file names no subsystems; reactions are grouped by the subsystem or pathway that their identifiers have in BiGG, VMH, KEGG or MetaCyc, so a group may be only a fragment of its pathway.

1. Acyl-CoA dehydrogenase (octadecanoyl-CoA)
   Stearoyl-CoA (n-C18:0CoA) + FAD <-> FADH2 + Trans-Octadec-2-enoyl-CoA  (cytoplasm)
   Genes: G_QKI74111__46__1

2. 3-hydroxyacyl-CoA dehydratase (3-hydroxyoctadecanoyl-CoA), EC 4.2.1.134, 4.2.1.17
   (S)-3-Hydroxyoctadecanoyl-CoA <-> Trans-Octadec-2-enoyl-CoA + H2O  (cytoplasm)
   Genes: G_QKI76117__46__1 or G_QKI76118__46__1 or G_QKI76264__46__1 or G_QKI76570__46__1 or G_QKI76585__46__1 or G_QKI77834__46__1 or G_QKI78332__46__1 or G_QKI78761__46__1 or G_QKI79034__46__1 or G_QKI74113__46__1 or G_QKI74130__46__1 or G_QKI74494__46__1

3. 3-cis-2-trans-enoyl-CoA isomerase, EC 5.3.3.8
   Octadecenoyl-CoA (n-C18:1CoA) <-> Trans-Octadec-2-enoyl-CoA  (cytoplasm)
   Genes: G_QKI74113__46__1

4. Acyl-CoA dehydrogenase (dodecanoyl-CoA), EC 1.3.99.3, 1.3.99.-, 1.3.3.6, 1.3.8.8, 1.3.8.7
   Dodecanoyl-CoA (n-C12:0CoA) + FAD <-> FADH2 + Trans-Dodec-2-enoyl-CoA  (cytoplasm)
   Genes: G_QKI76583__46__1 or G_QKI78763__46__1 or G_QKI74346__46__1

5. 3-hydroxyacyl-CoA dehydratase (3-hydroxydodecanoyl-CoA), EC 4.2.1.17, 4.2.1.74
   (S)-3-Hydroxydodecanoyl-CoA <-> H2O + Trans-Dodec-2-enoyl-CoA  (cytoplasm)
   Genes: G_QKI76117__46__1 or G_QKI76118__46__1 or G_QKI76264__46__1 or G_QKI76570__46__1 or G_QKI76585__46__1 or G_QKI77834__46__1 or G_QKI78332__46__1 or G_QKI78761__46__1 or G_QKI79034__46__1 or G_QKI74113__46__1 or G_QKI74130__46__1 or G_QKI74494__46__1

6. Acyl-CoA dehydrogenase (octanoyl-CoA), EC 1.3.99.3, 1.3.99.-, 1.3.3.6, 1.3.8.8, 1.3.8.7
   Octanoyl-CoA (n-C8:0CoA) + FAD <-> FADH2 + Trans-Oct-2-enoyl-CoA  (cytoplasm)
   Genes: G_QKI76583__46__1 or G_QKI78763__46__1 or G_QKI74346__46__1

7. 3-hydroxyacyl-CoA dehydratase (3-hydroxyoctanoyl-CoA), EC 4.2.1.17, 4.2.1.74
   (S)-3-Hydroxyoctanoyl-CoA <-> H2O + Trans-Oct-2-enoyl-CoA  (cytoplasm)
   Genes: G_QKI76117__46__1 or G_QKI76118__46__1 or G_QKI76118__46__1 or G_QKI76264__46__1 or G_QKI76264__46__1 or G_QKI76264__46__1 or G_QKI77834__46__1 or G_QKI77834__46__1 or G_QKI78761__46__1 or G_QKI74113__46__1 or G_QKI74115__46__1 or G_QKI74130__46__1 or G_QKI74494__46__1

8. Acyl-CoA dehydrogenase (hexanoyl-CoA), EC 1.3.99.3
   Hexanoyl-CoA (n-C6:0CoA) + FAD <-> FADH2 + Trans-Hex-2-enoyl-CoA  (cytoplasm)
   Genes: G_QKI74111__46__1

9. 3-hydroxyacyl-CoA dehydratase (3-hydroxyhexanoyl-CoA), EC 4.2.1.17, 4.2.1.74
   (S)-3-Hydroxyhexanoyl-CoA <-> Trans-Hex-2-enoyl-CoA + H2O  (cytoplasm)
   Genes: G_QKI76117__46__1 or G_QKI76118__46__1 or G_QKI76118__46__1 or G_QKI76264__46__1 or G_QKI76264__46__1 or G_QKI76264__46__1 or G_QKI77834__46__1 or G_QKI77834__46__1 or G_QKI78761__46__1 or G_QKI74113__46__1 or G_QKI74115__46__1 or G_QKI74130__46__1 or G_QKI74494__46__1

10. Acyl-CoA dehydrogenase (decanoyl-CoA), EC 1.3.99.3
   Decanoyl-CoA (n-C10:0CoA) + FAD <-> FADH2 + Trans-Dec-2-enoyl-CoA  (cytoplasm)
   Genes: G_QKI74111__46__1

11. 3-hydroxyacyl-CoA dehydratase (3-hydroxydecanoyl-CoA), EC 4.2.1.17, 4.2.1.74
   (S)-3-Hydroxydecanoyl-CoA <-> Trans-Dec-2-enoyl-CoA + H2O  (cytoplasm)

12. Acyl-CoA dehydrogenase (tetradecanoyl-CoA), EC 1.3.99.3, 1.3.8.9, 1.3.99.-, 1.3.3.6, 1.3.8.8, 1.3.8.7
   Tetradecanoyl-CoA (n-C14:0CoA) + FAD <-> FADH2 + Trans-Tetradec-2-enoyl-CoA  (cytoplasm)
   Genes: G_QKI76583__46__1 or G_QKI78763__46__1 or G_QKI74346__46__1

13. 3-hydroxyacyl-CoA dehydratase (3-hydroxytetradecanoyl-CoA), EC 4.2.1.17, 4.2.1.74
   (S)-3-Hydroxytetradecanoyl-CoA <-> H2O + Trans-Tetradec-2-enoyl-CoA  (cytoplasm)

14. 3-cis-2-trans-enoyl-CoA isomerase, EC 5.3.3.8
   Tetradecenoyl-CoA (n-C14:1CoA) <-> Trans-Tetradec-2-enoyl-CoA  (cytoplasm)
   Genes: G_QKI74113__46__1

15. 3-hydroxyacyl-CoA dehydrogenase (3-oxooctadecanoyl-CoA), peroxisomal, EC 1.1.1.35
   H+ + 3-Oxooctadecanoyl-CoA + NADH <-> (S)-3-Hydroxyoctadecanoyl-CoA + NAD+  (cytoplasm)
   Genes: G_QKI76123__46__1 or G_QKI77823__46__1 or G_QKI74115__46__1 or G_QKI74382__46__1

16. Acetyl-CoA acyltransferase (hexadecanoyl-CoA), (r)
   3-Oxooctadecanoyl-CoA + CoA <-> Acetyl-CoA + Palmitoyl-CoA (n-C16:0CoA)  (cytoplasm)
   Genes: G_QKI74112__46__1 or G_QKI79199__46__1

17. Acetyl-CoA carboxylase, EC 6.4.1.2
   Acetyl-CoA + ATP + Bicarbonate -> H+ + ADP + Phosphate + Malonyl CoA  (cytoplasm)
   Genes: (G_QKI77082__46__1 and G_QKI74161__46__1) or G_QKI76308__46__1 or G_QKI75916__46__1

18. Malonyl-CoA-ACP transacylase, EC 2.3.1.85, 2.3.1.86, 2.3.1.0, 2.3.1.39, 2.3.1.-
   Malonyl CoA + Acyl carrier protein <-> Malonyl-[acyl-carrier protein] + CoA  (cytoplasm)
   Genes: G_QKI77094__46__1

19. Beta-ketoacyl-ACP synthase, EC 2.3.1.180, 2.3.1.85, 2.3.1.86, 2.3.1.179, 2.3.1.-, 2.3.1.41
   H+ + Acetyl-ACP + Malonyl-[acyl-carrier protein] -> Acetoacetyl-ACP + CO2 + Acyl carrier protein  (cytoplasm)
   Genes: G_QKI77096__46__1

20. Acetyl-CoA ACP transacylase, EC 2.3.1.180, 2.3.1.85, 2.3.1.86, 2.3.1.179, 2.3.1.-, 2.3.1.38, 2.3.1.41
   Acetyl-CoA + Acyl carrier protein <-> Acetyl-ACP + CoA  (cytoplasm)
   Genes: G_QKI77096__46__1 or G_QKI77093__46__1 or G_QKI77715__46__1

21. Malonyl-ACP decarboxylase, EC 4.1.1.87
   H+ + Malonyl-[acyl-carrier protein] -> Acetyl-ACP + CO2  (cytoplasm)
   Genes: G_QKI77096__46__1

22. Beta-ketoacyl-ACP synthase (2), EC 2.3.1.180
   H+ + Acetyl-CoA + Malonyl-[acyl-carrier protein] -> Acetoacetyl-ACP + CoA + CO2  (cytoplasm)
   Genes: G_QKI77093__46__1

23. Acetyl-CoA C-acyltransferase (tetradecanoyl-CoA) (r), EC 2.3.1.9, 2.3.1.16, 2.3.1.155
   Acetyl-CoA + Tetradecanoyl-CoA (n-C14:0CoA) <-> 3-Oxohexadecanoyl-CoA + CoA  (cytoplasm)
   Genes: G_QKI75824__46__1 or G_QKI77861__46__1 or G_QKI78762__46__1 or G_QKI79027__46__1 or G_QKI79356__46__1 or G_QKI79363__46__1 or G_QKI74112__46__1 or G_QKI74116__46__1 or G_QKI74345__46__1 or G_QKI79199__46__1

24. 3-hydroxyacyl-CoA dehydrogenase (3-oxohexadecanoyl-CoA), EC 1.1.1.35, 1.1.1.211
   3-Oxohexadecanoyl-CoA + H+ + NADH <-> NAD+ + (S)-3-Hydroxyhexadecanoyl-CoA  (cytoplasm)
   Genes: G_QKI76123__46__1 or G_QKI77823__46__1 or G_QKI78761__46__1 or G_QKI78761__46__1 or G_QKI74115__46__1 or G_QKI74382__46__1

25. 3-hydroxyacyl-CoA dehydratase (3-hydroxyhexadecanoyl-CoA), EC 4.2.1.17, 4.2.1.74
   (S)-3-Hydroxyhexadecanoyl-CoA <-> H2O + Trans-Hexadec-2-enoyl-CoA  (cytoplasm)
   Genes: G_QKI74113__46__1

26. Acyl-CoA dehydrogenase (hexadecanoyl-CoA), EC 1.3.99.3, 1.3.8.9, 1.3.99.-, 1.3.3.6, 1.3.8.8, 1.3.8.7
   Palmitoyl-CoA (n-C16:0CoA) + FAD <-> FADH2 + Trans-Hexadec-2-enoyl-CoA  (cytoplasm)
   Genes: G_QKI76583__46__1 or G_QKI78763__46__1 or G_QKI74346__46__1

27. 3-cis-2-trans-enoyl-CoA isomerase, EC 5.3.3.8
   Hexadecenoyl-CoA (n-C16:1CoA) <-> Trans-Hexadec-2-enoyl-CoA  (cytoplasm)
   Genes: G_QKI74113__46__1

28. Acetyl-CoA C-acyltransferase (butanoyl-CoA) (r), EC 2.3.1.9, 2.3.1.16
   Acetyl-CoA + Butanoyl-CoA <-> 3-Oxohexanoyl-CoA + CoA  (cytoplasm)
   Genes: G_QKI75824__46__1 or G_QKI77861__46__1 or G_QKI78762__46__1 or G_QKI79027__46__1 or G_QKI79356__46__1 or G_QKI79363__46__1 or G_QKI74112__46__1 or G_QKI74116__46__1 or G_QKI74345__46__1 or G_QKI79199__46__1

29. 3-hydroxyacyl-CoA dehydrogenase (3-oxohexanoyl-CoA), EC 1.1.1.35, 1.1.1.211
   H+ + 3-Oxohexanoyl-CoA + NADH <-> NAD+ + (S)-3-Hydroxyhexanoyl-CoA  (cytoplasm)
   Genes: G_QKI76123__46__1 or G_QKI77823__46__1 or G_QKI74115__46__1 or G_QKI74382__46__1

30. Acetyl-CoA C-acyltransferase (hexanoyl-CoA) (r), EC 2.3.1.9
   Acetyl-CoA + Hexanoyl-CoA (n-C6:0CoA) <-> 3-Oxooctanoyl-CoA + CoA  (cytoplasm)
   Genes: G_QKI79199__46__1

31. 3-hydroxyacyl-CoA dehydrogenase (3-oxooctanoyl-CoA), EC 1.1.1.35, 1.1.1.211
   H+ + 3-Oxooctanoyl-CoA + NADH <-> NAD+ + (S)-3-Hydroxyoctanoyl-CoA  (cytoplasm)
   Genes: G_QKI76123__46__1 or G_QKI77823__46__1 or G_QKI78761__46__1 or G_QKI74113__46__1 or G_QKI74115__46__1 or G_QKI74382__46__1

32. Acetyl-CoA C-acyltransferase (octanoyl-CoA) (r), EC 2.3.1.9, 2.3.1.16
   Acetyl-CoA + Octanoyl-CoA (n-C8:0CoA) <-> 3-Oxodecanoyl-CoA + CoA  (cytoplasm)
   Genes: G_QKI75824__46__1 or G_QKI77861__46__1 or G_QKI78762__46__1 or G_QKI79027__46__1 or G_QKI79356__46__1 or G_QKI79363__46__1 or G_QKI74112__46__1 or G_QKI74116__46__1 or G_QKI74345__46__1 or G_QKI79199__46__1

33. 3-hydroxyacyl-CoA dehydrogenase (3-oxodecanoyl-CoA), EC 1.1.1.35, 1.1.1.211
   H+ + 3-Oxodecanoyl-CoA + NADH <-> NAD+ + (S)-3-Hydroxydecanoyl-CoA  (cytoplasm)
   Genes: G_QKI76123__46__1 or G_QKI77823__46__1 or G_QKI78761__46__1 or G_QKI78761__46__1 or G_QKI74115__46__1 or G_QKI74382__46__1

34. Acetyl-CoA C-acyltransferase (decanoyl-CoA) (r), EC 2.3.1.9
   Acetyl-CoA + Decanoyl-CoA (n-C10:0CoA) <-> 3-Oxododecanoyl-CoA + CoA  (cytoplasm)
   Genes: G_QKI79199__46__1

35. 3-hydroxyacyl-CoA dehydrogenase (3-oxododecanoyl-CoA), EC 1.1.1.35, 1.1.1.211
   H+ + 3-Oxododecanoyl-CoA + NADH <-> NAD+ + (S)-3-Hydroxydodecanoyl-CoA  (cytoplasm)
   Genes: G_QKI76123__46__1 or G_QKI77823__46__1 or G_QKI78761__46__1 or G_QKI78761__46__1 or G_QKI74115__46__1 or G_QKI74382__46__1

36. Acetyl-CoA C-acyltransferase (dodecanoyl-CoA) (r), EC 2.3.1.9, 2.3.1.16
   Acetyl-CoA + Dodecanoyl-CoA (n-C12:0CoA) <-> 3-Oxotetradecanoyl-CoA + CoA  (cytoplasm)
   Genes: G_QKI75824__46__1 or G_QKI77861__46__1 or G_QKI78762__46__1 or G_QKI79027__46__1 or G_QKI79356__46__1 or G_QKI79363__46__1 or G_QKI74112__46__1 or G_QKI74116__46__1 or G_QKI74345__46__1 or G_QKI79199__46__1

37. 3-hydroxyacyl-CoA dehydrogenase (3-oxotetradecanoyl-CoA), EC 1.1.1.35, 1.1.1.211
   H+ + 3-Oxotetradecanoyl-CoA + NADH <-> NAD+ + (S)-3-Hydroxytetradecanoyl-CoA  (cytoplasm)
   Genes: G_QKI76123__46__1 or G_QKI77823__46__1 or G_QKI78761__46__1 or G_QKI78761__46__1 or G_QKI74115__46__1 or G_QKI74382__46__1

38. Acetyl-CoA C-acetyltransferase, EC 2.3.1.9
   2 Acetyl-CoA <-> Acetoacetyl-CoA + CoA  (cytoplasm)
   Genes: G_QKI79199__46__1

39. 3-hydroxyacyl-CoA dehydrogenase (acetoacetyl-CoA), EC 1.1.1.35
   H+ + Acetoacetyl-CoA + NADH <-> (S)-3-Hydroxybutanoyl-CoA + NAD+  (cytoplasm)
   Genes: G_QKI76123__46__1 or G_QKI77823__46__1 or G_QKI74115__46__1 or G_QKI74382__46__1 or G_QKI78761__46__1 or G_QKI79211__46__1 or G_QKI74113__46__1

40. 3-hydroxyacyl-CoA dehydratase (3-hydroxybutanoyl-CoA), EC 4.2.1.150, 4.2.1.17, 4.2.1.55
   (S)-3-Hydroxybutanoyl-CoA <-> H2O + Crotonoyl-CoA  (cytoplasm)
   Genes: G_QKI76117__46__1 or G_QKI76118__46__1 or G_QKI76118__46__1 or G_QKI76264__46__1 or G_QKI76264__46__1 or G_QKI76264__46__1 or G_QKI77834__46__1 or G_QKI77834__46__1 or G_QKI78761__46__1 or G_QKI74113__46__1 or G_QKI74115__46__1 or G_QKI74130__46__1 or G_QKI74494__46__1

41. Acyl-CoA dehydrogenase (butanoyl-CoA)
   FADH2 + Crotonoyl-CoA -> Butanoyl-CoA + FAD  (cytoplasm)
   Genes: G_QKI78122__46__1

42. Acyl-CoA dehydrogenase (butanoyl-CoA), EC 1.3.99.3, 1.3.8.1, 1.3.99.-, 1.3.3.6, 1.3.8.7
   Butanoyl-CoA + FAD -> FADH2 + Crotonoyl-CoA  (cytoplasm)
   Genes: G_QKI78122__46__1 or G_QKI74347__46__1

43. Acetyl-CoA:oxalate CoA-transferase
   Acetyl-CoA + Oxalate <-> Acetate + Oxalyl-CoA  (cytoplasm)
   Genes: G_QKI76122__46__1

Subsystem: Membrane Lipid Metabolism